AGORA2 Escherichia coli DEC3C: Citric acid cycle
Organism: Escherichia coli DEC3C
24 reactions and 36 genes.

reaction | equation | compartment | EC | gene rule | PMID
ACONTa: aconitase (half-reaction A, Citrate hydro-lyase) | Citrate <=> cis-Aconitate + H2O | cytosol | 4.2.1.3 | BC35_RS23385 or (BC35_RS14145 and BC35_RS14145) | -
ACONTb: aconitase (half-reaction B, Isocitrate hydro-lyase) | cis-Aconitate + H2O <=> Isocitrate | cytosol | 4.2.1.3 | BC35_RS23385 or (BC35_RS14145 and BC35_RS14145) | -
ICDHxi: isocitrate dehydrogenase NAD irreversible | Isocitrate + NAD+ => 2-Oxoglutarate + CO2 + NADH | cytosol | - | - | -
r0163c: 2-oxoglutarate dehydrogenase | 2-Oxoglutarate + H+ + Thiamine diphosphate => 3-Carboxy-1-hydroxypropyl-ThPP + CO2 | cytosol | 1.2.4.2 | 868145.3.326_13.peg or 868145.3.926_11.peg or 868145.3.927_12.peg | -
3CARLPDH: 3-Carboxy-1-hydroxypropyl-ThPP:lipoamide | 3-Carboxy-1-hydroxypropyl-ThPP + lipoamide <=> S-Succinyldihydrolipoamide + Thiamine diphosphate | cytosol | 1.2.4.2 | 868145.3.326_13.peg or 868145.3.926_11.peg or 868145.3.927_12.peg | -
ICDHy: Isocitrate Dehydrogenase (NADP) | Isocitrate + NADP+ => 2-Oxoglutarate + CO2 + NADPH | cytosol | 1.1.1.42 | 868145.3.1947_7.peg | -
ICL: Isocitrate lyase | Isocitrate => glyoxylate + Succinate | cytosol | 4.1.3.1 | 868145.3.5384_41.peg | -
SUCD1i: succinate dehydrogenase | FAD + Succinate => FADH2 + Fumarate | cytosol | - | - | -
FRD2: fumarate reductase | Fumarate + Menaquinol 8 => Menaquinone 8 + Succinate | cytosol | 1.3.99.1 | 868145.3.5548_26.peg or 868145.3.5549_24.peg | -
SUCDimq: succinate dehydrogenase (irreversible) (menaquinone8) | Menaquinone 8 + Succinate => Fumarate + Menaquinol 8 | cytosol | - | 868145.3.921_29.peg or 868145.3.922_33.peg | -
FRD3: fumarate reductase | 2-Demethylmenaquinol 8 + Fumarate => 2-Demethylmenaquinone 8 + Succinate | cytosol | 1.3.99.1 | 868145.3.5548_26.peg or 868145.3.5549_24.peg | -
SUCDi: succinate dehydrogenase (irreversible) | Ubiquinone-8 + Succinate => Fumarate + Ubiquinol-8 | cytosol | 1.3.5.2 | 868145.3.921_29.peg or 868145.3.922_33.peg | -
FRD7: fumarate reductase | Fumarate + Ubiquinol-8 => Ubiquinone-8 + Succinate | cytosol | 1.3.99.1 | - | -
SUCOAS: succinyl-CoA synthetase (ADP-forming) | ATP + CoA + Succinate <=> ADP + phosphate + Succinyl-CoA | cytosol | 6.2.1.5 | 868145.3.928_21.peg or 868145.3.929_20.peg | -
r0556ci: succinyl-CoA:enzyme N6-(dihydrolipoyl)lysine S-succinyltransferase, irreversible | dihydrolipoamide + Succinyl-CoA => S-Succinyldihydrolipoamide + CoA | cytosol | - | 868145.3.326_13.peg or 868145.3.926_11.peg or 868145.3.927_12.peg | -
FUM: Fumarase | Fumarate + H2O <=> L-malate | cytosol | 4.2.1.2 | 868145.3.2601_36.peg or 868145.3.2602_34.peg or 868145.3.5514_35.peg or 868145.3.5533_36.peg or 868145.3.933_37.peg | -
MALFADOi: (S)-Malate:FAD oxidoreductase, irreversible | FAD + L-malate => FADH2 + Oxaloacetate | cytosol | - | BC35_RS10165 or WP_000758066.1 | -
MDH: Malate Dehydrogenase | L-malate + NAD+ <=> H+ + NADH + Oxaloacetate | cytosol | 1.1.1.299, 1.1.1.37 | 868145.3.4456_38.peg | -
OAACLi: ITP oxaloacetate carboxy lyase adding ITP phosphoenolpyruvate forming, irreversible | ITP(3-) + Oxaloacetate => CO2 + IDP(3-) + Phosphoenolpyruvate | cytosol | - | BC35_RS03680 | -
OAASr: Oxaloacetate synthase, reversible | Citrate + CoA + H+ <=> Acetyl-CoA + H2O + Oxaloacetate | cytosol | 2.3.3.1, 2.3.3.3, 4.1.3.7 | 868145.3.918.peg | -
PPCK: phosphoenolpyruvate carboxykinase | ATP + Oxaloacetate => ADP + CO2 + Phosphoenolpyruvate | cytosol | 4.1.1.49 | BC35_RS04990 | -
ME1: malic enzyme (NAD) | L-malate + NAD+ => CO2 + NADH + Pyruvate | cytosol | 1.1.1.38 | BC35_RS15130 or WP_050552888.1 | -
CITL: Citrate Lyase | Citrate => Acetate + Oxaloacetate | cytosol | 4.1.3.6 | BC35_RS21180 or BC35_RS21185 or BC35_RS21175 | -
SUCD4: succinate dehyrdogenase | FADH2 + Ubiquinone-8 <=> FAD + Ubiquinol-8 | cytosol | 1.3.99.1 | ((BC35_RS00505 or BC35_RS20715 or WP_000775540.1) and (BC35_RS20710 or BC35_RS00510)) or BC35_RS0125290 or BC35_RS20720 | -